One subsystem of Lactobacillus rhamnosus strain Lrh14 (Tjmoutinho/Lactobacillus), a genome-scale metabolic model of Lacticaseibacillus rhamnosus: 3 reactions and 1 gene.
The model file names no subsystems; reactions are grouped by the subsystem or pathway that their identifiers have in BiGG, VMH, KEGG or MetaCyc, so a group may be only a fragment of its pathway.

- H2O + NAD + Geranial <-> NADH + 2 H+ + Geranic acid in the cytosol. rxn07875 (EC 1.2.1.-, 1.2.1.86), encoded by 47715_._167_._peg_._563.
- H2O + NAD + (R)-(+)-Citronellal <-> NADH + 2 H+ + Citronellate in the cytosol. rxn07876 (EC 1.2.1.-), encoded by 47715_._167_._peg_._563.
- H2O + NAD + (S)-(-)-Citronellal <-> NADH + 2 H+ + Citronellate in the cytosol. rxn07885 (EC 1.2.1.-), encoded by 47715_._167_._peg_._563.

Subsystem: Geraniol degradation